One subsystem of AGORA2 Alistipes shahii WAL 8301, a genome-scale metabolic model of Alistipes shahii WAL 8301, version 2.01: 11 reactions and 9 genes.

1. succinate dehyrdogenase, EC 1.3.99.1
   FADH2 + Ubiquinone-8 <=> FAD + Ubiquinol-8  (cytosol)
   Genes: g.3099.peg.523 and g.3099.peg.675

2. fumarate reductase, EC 1.3.99.1
   Fumarate + Menaquinol 8 => Menaquinone 8 + Succinate  (cytosol)
   Genes: 717959.3.1743_25_32.peg or 717959.3.1744_22.peg or 717959.3.1745_23.peg

3. succinate dehydrogenase (irreversible) (menaquinone8)
   Menaquinone 8 + Succinate => Fumarate + Menaquinol 8  (cytosol)
   Genes: 717959.3.1743_25_32.peg

4. fumarate reductase, EC 1.3.99.1
   2-Demethylmenaquinol 8 + Fumarate => 2-Demethylmenaquinone 8 + Succinate  (cytosol)
   Genes: 717959.3.1743_25_32.peg or 717959.3.1744_22.peg or 717959.3.1745_23.peg

5. succinate dehydrogenase
   FAD + Succinate => FADH2 + Fumarate  (cytosol)

6. fumarate reductase, EC 1.3.99.1
   Fumarate + Ubiquinol-8 => Ubiquinone-8 + Succinate  (cytosol)

7. succinate dehydrogenase (irreversible), EC 1.3.5.2
   Ubiquinone-8 + Succinate => Fumarate + Ubiquinol-8  (cytosol)
   Genes: 717959.3.1743_25_32.peg

8. Fumarase, EC 4.2.1.2
   Fumarate + H2O <=> L-malate  (cytosol)
   Genes: 717959.3.668_37.peg

9. Malate Dehydrogenase, EC 1.1.1.299, 1.1.1.37
   L-malate + NAD+ <=> H+ + NADH + Oxaloacetate  (cytosol)
   Genes: 717959.3.673_38.peg or 717959.3.793_38.peg

10. ITP oxaloacetate carboxy lyase adding ITP phosphoenolpyruvate forming, irreversible
   ITP(3-) + Oxaloacetate => CO2 + IDP(3-) + Phosphoenolpyruvate  (cytosol)
   Genes: g.3099.peg.3124

11. phosphoenolpyruvate carboxykinase, EC 4.1.1.49
   ATP + Oxaloacetate => ADP + CO2 + Phosphoenolpyruvate  (cytosol)

Genes: 717959.3.1743_25_32.peg, 717959.3.1744_22.peg, 717959.3.1745_23.peg, 717959.3.668_37.peg, 717959.3.673_38.peg, 717959.3.793_38.peg, g.3099.peg.3124, g.3099.peg.523, g.3099.peg.675

Subsystem: Citric acid cycle